A KEGG organism pathway
Organism: Pseudomonas aeruginosa NCGM2.S1 (Prokaryotes > Bacteria > other Gammaproteobacteria > Pseudomonas)
Projected from a reference pathway through KEGG orthologs, so not all of it need apply to this organism.

## Interactions and regulation (reference wiring, genes placed by orthology)
- Key: -> activation, -| inhibition, => induced expression, =| repressed expression, --- binding, -+- dissociation, ..> indirect effect, -/- lost interaction, ... state change.
- the complex of chpC + pilI + pilJ + chpA -> pilH; pilG (phosphorylation)
- pilG -> cyaB
- cyaB is linked to vfr/NCGM2_0337 [crp]/NCGM2_3912 [crp] via 3',5'-Cyclic AMP
- vfr/NCGM2_0337 [crp]/NCGM2_3912 [crp] => exsA; lasR
- vfr/NCGM2_0337 [crp]/NCGM2_3912 [crp] =| fleQ
- pilH -| cyaB
- NCGM2_3929 [sagS] -> NCGM2_4476 [hptB] (phosphorylation)
- NCGM2_4476 [hptB] -> NCGM2_4477 [hsbR] (phosphorylation)
- NCGM2_4477 [hsbR] -| NCGM2_4478 [hsbA] (phosphorylation)
- NCGM2_4478 [hsbA] -| flgM
- flgM -| fliA
- NCGM2_2502 [two-component system, sensor histidine kinase] -> NCGM2_4476 [hptB] (phosphorylation)
- NCGM2_2948 [two-component system, sensor histidine kinase] -> NCGM2_4476 [hptB] (phosphorylation)
- ladS -> lemA
- lemA -> gacA (phosphorylation)
- rsmA =| ppkA group (ppkA, stp1, hcpD, clpB, NCGM2_0079 [stp1], NCGM2_0080 [impM], NCGM2_0081 [impL], NCGM2_2567 [impL], NCGM2_3371 [impL], NCGM2_0083 [impJ], NCGM2_2565 [impJ], NCGM2_3373 [impJ], NCGM2_0085 [fha1], NCGM2_0086 [impA], NCGM2_3370 [impA], NCGM2_0087 [impB], NCGM2_2555 [impB], NCGM2_3375 [impB], NCGM2_0088 [impC], NCGM2_2556 [impC], NCGM2_3376 [impC], NCGM2_0089 [hcp], NCGM2_3377 [hcp], NCGM2_0093 [impH], NCGM2_2559 [impH], NCGM2_3380 [impH], NCGM2_2560 [vasG], NCGM2_3381 [vasG]); pslA group (pslA, pslB, algA, wbpW, pslC, pslD, pslE, pslF, pslG, pslH, pslI, pslJ, pslK, pslL)
- rsmA -| NCGM2_1272 [sadC]; rhlR; lasR (indirect effect)
- rhlR => rhlA; rhlB; rhlC; pa1L; NCGM2_3580 [lecB]
- the complex of wspA + wspB/wspD + wspE -> wspR; wspF (phosphorylation)
- wspF -| wspA
- retS/NCGM2_4601 [retS] -| lemA
- 3',5'-Cyclic diGMP -> pelD; alg44; fimX
- 3',5'-Cyclic diGMP -| fleQ
- 3',5'-Cyclic diGMP is linked to NCGM2_0561 [fimW] (relation type not given)
- fleQ =| pslA group; pelA; pelB; pelC; pelD; pelE; pelF; pelG

## Genes
- pilJ (NCGM2_5787): twitching motility protein [K02660]
- pilI (NCGM2_5788): twitching motility protein [K02659]
- chpA (NCGM2_5785): chemotaxis protein histidine kinase [K06596]
- chpC (NCGM2_5783): putative chemotaxis protein [K06598]
- pilH (NCGM2_5789): twitching motility protein [K02658]
- pilG (NCGM2_5790): twitching motility protein [K02657]
- cyaB (NCGM2_4332): hypothetical protein [K01768; EC 4.6.1.1]
- icc (NCGM2_0550): hypothetical protein [K03651; EC 3.1.4.53]
- NCGM2_0337: putative transcriptional regulator [K10914]
- NCGM2_3912: putative transcriptional regulator [K10914]
- vfr (NCGM2_5551): cAMP-regulatory protein [K10914]
- fleQ (NCGM2_1964): transcriptional regulator [K10941]
- exsA (NCGM2_2612): transcriptional regulator [K20968]
- lasI (NCGM2_2314): autoinducer synthesis protein [K13060; EC 2.3.1.184]
- lasR (NCGM2_2313): transcriptional regulator [K18304]
- rhlI (NCGM2_4616): autoinducer synthesis protein [K13061; EC 2.3.1.184]
- rhlR (NCGM2_4617): transcriptional regulator [K18099]
- rhlA (NCGM2_4619): rhamnosyltransferase chain A [K18100; EC 2.4.1.-]
- rhlB (NCGM2_4618): rhamnosyltransferase chain B [K18101; EC 2.4.1.-]
- rhlC (NCGM2_2002): rhamnosyltransferase 2 [K12990; EC 2.4.1.-]
- pa1L (NCGM2_3581): PA-I galactophilic lectin [K20258]
- NCGM2_3580: hypothetical protein [K20259]
- phnA (NCGM2_1855): anthranilate synthase component I [K01657; EC 4.1.3.27]
- trpE (NCGM2_5577): anthranilate synthase component I [K01657; EC 4.1.3.27]
- phnB (NCGM2_1856): anthranilate synthase component II [K01658; EC 4.1.3.27]
- trpG (NCGM2_5554): anthranilate synthase component II [K01658; EC 4.1.3.27]
- pqsA (NCGM2_1850): coenzyme A ligase [K18000; EC 6.2.1.32]
- pqsB (NCGM2_1851): coenzyme A ligase [K18001; EC 2.3.1.230]
- pqsC (NCGM2_1852): hypothetical protein [K18002; EC 2.3.1.230]
- pqsD (NCGM2_1853): 3-oxoacyl-(acyl carrier protein) synthase III [K18003; EC 2.3.1.262]
- pqsE (NCGM2_1854): quinolone signal response protein [K20257; EC 3.1.2.32]
- pqsH (NCGM2_3602): putative FAD-dependent monooxygenase [K17940; EC 1.14.13.182]
- mvfR (NCGM2_1857): transcriptional regulator [K19735]
- lemA (NCGM2_1711): sensor/response regulator hybrid [K07678; EC 2.7.13.3]
- ladS (NCGM2_5173): lost Adherence Sensor [K20971]
- retS (NCGM2_0672): regulator of exopolysaccharide and Type III secretion [K20972]
- NCGM2_4601: putative sensor/response regulator hybrid [K20972]
- gacA (NCGM2_3601): response regulator GacA [K07689]
- rsmA (NCGM2_1683): RsmA, regulator of secondary metabolites [K03563]
- NCGM2_3929: putative sensor/response regulator hybrid [K20973; EC 2.7.13.3]
- NCGM2_2502: putative sensor/response regulator hybrid [K20974; EC 2.7.13.3]
- NCGM2_2948: putative two-component sensor [K20975; EC 2.7.13.3]
- NCGM2_4476: histidine phosphotransfer domain-containing protein [K20976]
- NCGM2_4477: putative two-component response regulator [K20977]
- NCGM2_4478: hypothetical protein [K20978]
- flgM (NCGM2_4482): hypothetical protein [K02398]
- fliA (NCGM2_2339): flagellar biosynthesis sigma factor [K02405]
- ppkA (NCGM2_0078): serine/threonine protein kinase [K11912; EC 2.7.11.1]
- NCGM2_0079: putative phosphoprotein phosphatase [K11915; EC 3.1.3.16]
- stp1 (NCGM2_2568): serine/threonine phosphoprotein phosphatase [K11915; EC 3.1.3.16]
- NCGM2_0080: hypothetical protein [K11890]
- NCGM2_0081: hypothetical protein [K11891]
- NCGM2_2567: hypothetical protein [K11891]
- NCGM2_3371: hypothetical protein [K11891]
- NCGM2_0083: hypothetical protein [K11893]
- NCGM2_2565: hypothetical protein [K11893]
- NCGM2_3373: hypothetical protein [K11893]
- NCGM2_0085: hypothetical protein [K11913]
- NCGM2_0086: hypothetical protein [K11902]
- NCGM2_3370: hypothetical protein [K11902]
- NCGM2_0087: hypothetical protein [K11901]
- NCGM2_2555: hypothetical protein [K11901]
- NCGM2_3375: hypothetical protein [K11901]
- NCGM2_0088: hypothetical protein [K11900]
- NCGM2_2556: hypothetical protein [K11900]
- NCGM2_3376: hypothetical protein [K11900]
- NCGM2_0089: hypothetical protein [K11903]
- hcpD (NCGM2_0270): secreted protein [K11903]
- hcpD (NCGM2_2397): secreted protein [K11903]
- hcpD (NCGM2_2553): secreted protein [K11903]
- NCGM2_3377: hypothetical protein [K11903]
- hcpD (NCGM2_6030): secreted protein [K11903]
- NCGM2_0093: hypothetical protein [K11895]
- NCGM2_2559: hypothetical protein [K11895]
- NCGM2_3380: hypothetical protein [K11895]
- clpB (NCGM2_0094): putative ClpA/B-type chaperone [K11907]
- NCGM2_2560: putative ClpA/B-type protease [K11907]
- NCGM2_3381: putative ClpA/B-type protease [K11907]
- wspA (NCGM2_4839): putative chemotaxis transducer [K13487]
- wspE (NCGM2_4835): putative chemotaxis sensor/effector fusion protein [K13490]
- wspB (NCGM2_4838): hypothetical protein [K13488]
- wspD (NCGM2_4836): CheW domain-containing protein [K13489]
- wspF (NCGM2_4834): chemotaxis-specific methylesterase [K13491; EC 3.1.1.61]
- wspR (NCGM2_4833): two-component response regulator [K11444; EC 2.7.7.65]
- NCGM2_1272: hypothetical protein [K21019; EC 2.7.7.65]
- NCGM2_0177: GGDEF domain-containing protein [K21020; EC 2.7.7.65]
- NCGM2_1990: hypothetical protein [K21021; EC 2.7.7.65]
- NCGM2_1974: hypothetical protein [K21022; EC 2.7.7.65]
- NCGM2_2626: membrane sensor domain-containing protein [K21023; EC 2.7.7.65]
- NCGM2_1236: GGDEF domain/EAL domain-containing protein [K21024; EC 3.1.4.52]
- pslA (NCGM2_3241): putative glycosyl transferase [K20997]
- pslB (NCGM2_3242): putative phosphomannose isomerase/GDP-mannose pyrophosphorylase [K16011; EC 2.7.7.13, 5.3.1.8]
- algA (NCGM2_4677): mannose-1-phosphate guanylyltransferase/mannose-6-phosphate isomerase [K16011; EC 2.7.7.13, 5.3.1.8]
- wbpW (NCGM2_6229): GDP-mannose pyrophosphorylase [K16011; EC 2.7.7.13, 5.3.1.8]
- pslC (NCGM2_3243): putative glycosyl transferase [K25205]
- pslD (NCGM2_3244): putative exopolysaccharide transporter [K20987]
- pslE (NCGM2_3245): hypothetical protein [K20998]
- pslF (NCGM2_3246): hypothetical protein [K20999]
- pslG (NCGM2_3247): putative glycosyl hydrolase [K21000]
- pslH (NCGM2_3248): hypothetical protein [K21001]
- pslI (NCGM2_3249): putative transferase [K21002]
- pslJ (NCGM2_3250): hypothetical protein [K21003]
- pslK (NCGM2_3251): hypothetical protein [K21004]
- pslL (NCGM2_3252): hypothetical protein [K21005]
- pelA (NCGM2_4184): hypothetical protein [K21006]
- pelB (NCGM2_4183): hypothetical protein [K21007]
- pelC (NCGM2_4182): putative lipoprotein [K21008]
- pelD (NCGM2_4181): hypothetical protein [K21009]
- pelE (NCGM2_4180): hypothetical protein [K21010]
- pelF (NCGM2_4179): hypothetical protein [K21011]
- pelG (NCGM2_4178): hypothetical protein [K21012]
- alg44 (NCGM2_4667): alginate biosynthesis protein [K19291; EC 2.4.1.33]
- fimX (NCGM2_0560): hypothetical protein [K21025]
- NCGM2_0561: hypothetical protein [K23127]

Name of this pathway: Biofilm formation - Pseudomonas aeruginosa - Pseudomonas aeruginosa NCGM2.S1
KEGG pathway pnc02025
Class: Cellular Processes > Cellular community - prokaryotes

Surface colonization and subsequent biofilm formation and development provide numerous advantages to microorganisms. The main key actors relevant in the regulation of biofilm formation by Pseudomonas aeruginosa include cAMP/Vfr signaling, quorum sensing (QS) systems, Gac/Rsm pathway, and c-di-GMP signaling. cAMP/Vfr signaling regulates the transcription of hundreds of genes encoding diverse virulence factors, including the type 2 secretion system and type 3 secretion system and their associated toxins, type IV pili, and flagella. It is demonstrated that the accumulation of cAMP inhibits the attachment phase of biofilm formation. The QS systems are arranged hierarchically with the las system positively regulating both the rhl and PQS systems. These three QS systems are involved in the regulation of virulence factor production, biofilm maturation, and motility phenotypes. GacS/GacA two-component system is promoting the expression of two small regulatory RNAs, RsmY and RsmZ, which sequester the translational repressor RsmA. Titration of RsmA induces the production of sessile and biofilm determinants, whereas free RsmA leads to a planktonic and more virulent lifestyle. c-di-GMP is a ubiquitous bacterial second messenger. Synthesis and degradation of c-di-GMP is facilitated by diguanylate cyclases (DGC) and phosphodiesterases (PDE). High intracellular levels of c-di-GMP evoke the processes leading to the production of biofilm matrix, while a decrease in its level causes an increase in cell motility and transition into the planktonic forms of growth.
